NAD metabolism in Staphylococcus aureus subsp aureus C160
Subsystem of AGORA2 Staphylococcus aureus subsp aureus C160, a genome-scale metabolic model of Staphylococcus aureus subsp aureus C160, version 2.01. It holds 10 reactions and 8 genes.

1. NAD Kinase, EC 2.7.1.23
   ATP + NAD+ → ADP + H+ + NADP+  (cytosol)
   Genes: SFAG_RS12730

2. NAD kinase (dTTP), EC 2.7.1.23
   dTTP + NAD+ → dTDP + H+ + NADP+  (cytosol)
   Genes: SFAG_RS12730

3. Purine-Nucleoside Phosphorylase, EC 2.4.2.-, 2.4.2.1
   phosphate + N-Ribosylnicotinamide ⇌ H+ + Nicotinamide + alpha-D-Ribose 1-phosphate  (cytosol)
   Genes: SFAG_RS18800 or SFAG_RS08765

4. nicotinamidase, EC 3.5.1.19
   H2O + Nicotinamide → Nicotinate + Ammonium  (cytosol)
   Genes: SFAG_RS17665

5. NAPRTase, EC 2.4.2.11
   H+ + Nicotinate + 5-Phospho-alpha-D-ribose 1-diphosphate → Nicotinate D-ribonucleotide + Diphosphate  (cytosol)
   Genes: SFAG_RS17640

6. Nicotinate-Nucleotide Adenylyltransferase, EC 2.7.7.1, 2.7.7.18
   ATP + H+ + Nicotinate D-ribonucleotide → Deamino-NAD+ + Diphosphate  (cytosol)
   Genes: 585150.3.1852.peg

7. NAD synthase (nh3), EC 6.3.1.5, 6.3.5.1
   ATP + Deamino-NAD+ + Ammonium → AMP + H+ + NAD+ + Diphosphate  (cytosol)
   Genes: 585150.3.2518.peg

8. Nicotinate-nucleotide dimethylbenzimidazole phosphoribosyltransferase, EC 2.4.2.21
   5,6-Dimethylbenzimidazole + Nicotinate D-ribonucleotide → N1-(5-Phospho-alpha-D-ribosyl)-5,6-dimethylbenzimidazole + H+ + Nicotinate  (cytosol)

9. nucleotide phosphatase, EC 2.4.2.1
   H+ + Nicotinate + alpha-D-Ribose 1-phosphate ⇌ Nicotinate D-ribonucleoside + phosphate  (cytosol)
   Genes: SFAG_RS18800 or SFAG_RS08765

10. Nicotinate D-Ribonucleotide Phosphohydrolase, EC 3.1.3.-, 3.1.3.5
   H2O + Nicotinate D-ribonucleotide → Nicotinate D-ribonucleoside + phosphate  (cytosol)
   Genes: SFAG_RS08435

Genes: SFAG_RS12730, 585150.3.2518.peg, SFAG_RS17640, SFAG_RS17665, 585150.3.1852.peg, SFAG_RS18800, SFAG_RS08765, SFAG_RS08435